One subsystem of 1010840.4 (emmamglass/PATHGENN), a genome-scale metabolic model of Streptococcus pyogenes MGAS1882: 10 reactions and 3 genes.
The model file names no subsystems; reactions are grouped by the subsystem or pathway that their identifiers have in BiGG, VMH, KEGG or MetaCyc, so a group may be only a fragment of its pathway.
Gene identifiers with a prefix, such as spf:SpyM51094, appear to be sequence matches in KEGG and can belong to other species.

1. Valine Transaminase, EC 2.6.1.42, 2.6.1.6
   2-Oxoglutarate + L-Valine <=> L-Glutamate + 3-Methyl-2-oxobutanoate  (cytosol)
   Genes: spf:SpyM51094

2. Isoleucine Transaminase, EC 2.6.1.42
   L-Isoleucine + 2-Oxoglutarate <=> L-Glutamate + 3MOP  (cytosol)
   Genes: spf:SpyM51094

3. BRANCHED-CHAINAMINOTRANSFERLEU-RXN, EC 2.6.1.42, 2.6.1.6, 2.6.1.67
   L-Leucine + 2-Oxoglutarate <=> L-Glutamate + 4MOP  (cytosol)
   Genes: spf:SpyM51094

4. 3-methyl-2-oxobutanoate dehydrogenase, 4-Methyl-2-oxopentanoate transforming, EC 1.2.4.4
   4MOP + TPP + H+ <=> 3-Methyl-1-hydroxybutyl-TPP + CO2  (cytosol)
   Genes: phm:PSMK_10410

5. 3-methyl-2-oxobutanoate dehydrogenase, 3-Methyl-2-oxopentanoate transforming, EC 1.2.4.4
   3MOP + TPP + H+ <=> 2-Methyl-1-hydroxybutyl-TPP + CO2  (cytosol)
   Genes: phm:PSMK_10410

6. 3-methyl-2-oxobutanoate dehydrogenase, EC 1.2.4.4
   TPP + H+ + 3-Methyl-2-oxobutanoate <=> CO2 + 2-Methyl-1-hydroxypropyl-TPP  (cytosol)
   Genes: phm:PSMK_10410

7. 3-methyl-2-oxobutanoate dehydrogenase, 2-Methyl-1-hydroxypropyl-ThPP transforming, EC 1.2.4.4
   2-Methyl-1-hydroxypropyl-TPP + Lipoamide <=> TPP + S-(2-Methylpropionyl)-dihydrolipoamide  (cytosol)
   Genes: phm:PSMK_10410

8. (S)-3-Hydroxyisobutyryl-CoA hydro-lyase, EC 4.2.1.17
   Methacrylyl-CoA + H2O <=> (S)-3-Hydroxyisobutyryl-CoA  (cytosol)
   Genes: dex:HWD60_13890

9. Enoyl-Coa Hydratase, 3-Hydroxyisovaleryl-Coa Forming, EC 4.2.1.17
   Dimethylacryloyl-CoA + H2O <=> 3-Hydroxyisovaleryl-CoA  (cytosol)
   Genes: dex:HWD60_13890

10. Unsaturated Acyl-Coa Hydratase, EC 4.2.1.17
   2-methyl-3-hydroxy-butyryl-CoA <=> Tiglyl-CoA + H2O  (cytosol)
   Genes: dex:HWD60_13890

Genes: phm:PSMK_10410, spf:SpyM51094, dex:HWD60_13890

Subsystem: Valine, leucine and isoleucine degradation